One subsystem of iB21_1397 (pascalaldo/bigg_models_data), a genome-scale metabolic model of an organism or community that the file does not name: 26 reactions and 22 genes.

1. phosphoribosylaminoimidazole carboxylase (mutase rxn), EC 5.4.99.18
   5-amino-1-(5-phospho-D-ribosyl)imidazole-4-carboxylate ⇌ 5-phosphoribosyl-5-carboxyaminoimidazole  (cytosol)
   Genes: B21_00478

2. aspartate carbamoyltransferase, EC 2.1.3.2
   Carbamoyl phosphate + L-Aspartate → N-Carbamoyl-L-aspartate + H+ + Phosphate  (cytosol)
   Genes: (B21_04076 and B21_04077) or B21_04077

3. dihydroorotase, EC 3.5.2.3
   H2O + (S)-Dihydroorotate ⇌ N-Carbamoyl-L-aspartate + H+  (cytosol)
   Genes: B21_01066

4. CTP synthase (glutamine), EC 6.3.4.2
   H2O + ATP + L-Glutamine + UTP → CTP + L-Glutamate + ADP + 2 H+ + Phosphate  (cytosol)
   Genes: B21_02587

5. dihydoorotic acid dehydrogenase (quinone8)
   Ubiquinone-8 + (S)-Dihydroorotate → Ubiquinol-8 + Orotate  (cytosol)
   Genes: B21_00956

6. orotate phosphoribosyltransferase, EC 2.4.2.10
   Diphosphate + Orotidine 5'-phosphate ⇌ Orotate + 5-Phospho-alpha-D-ribose 1-diphosphate  (cytosol)
   Genes: B21_03451

7. glutamine phosphoribosyldiphosphate amidotransferase, EC 2.4.2.14
   H2O + 5-Phospho-alpha-D-ribose 1-diphosphate + L-Glutamine → Diphosphate + L-Glutamate + 5-Phospho-beta-D-ribosylamine  (cytosol)
   Genes: B21_02197

8. phosphoribosylglycinamide synthase, EC 6.3.4.13
   Glycine + ATP + 5-Phospho-beta-D-ribosylamine ⇌ N1-(5-Phospho-D-ribosyl)glycinamide + ADP + H+ + Phosphate  (cytosol)
   Genes: B21_03835

9. phosphoribosylglycinamide formyltransferase, EC 2.1.2.2
   N1-(5-Phospho-D-ribosyl)glycinamide + 10-Formyltetrahydrofolate ⇌ N2-Formyl-N1-(5-phospho-D-ribosyl)glycinamide + 5,6,7,8-Tetrahydrofolate + H+  (cytosol)
   Genes: B21_02354

10. phosphoribosylformylglycinamidine synthase, EC 6.3.5.3
   H2O + N2-Formyl-N1-(5-phospho-D-ribosyl)glycinamide + ATP + L-Glutamine → 2-(Formamido)-N1-(5-phospho-D-ribosyl)acetamidine + ADP + L-Glutamate + H+ + Phosphate  (cytosol)
   Genes: B21_02413

11. phosphoribosylaminoimidazole synthase, EC 6.3.3.1
   2-(Formamido)-N1-(5-phospho-D-ribosyl)acetamidine + ATP → 5-amino-1-(5-phospho-D-ribosyl)imidazole + ADP + 2 H+ + Phosphate  (cytosol)
   Genes: B21_02353

12. phosphoribosylaminoimidazole carboxylase, EC 6.3.4.18
   Bicarbonate + ATP + 5-amino-1-(5-phospho-D-ribosyl)imidazole → 5-phosphoribosyl-5-carboxyaminoimidazole + ADP + H+ + Phosphate  (cytosol)
   Genes: B21_00477

13. phosphoribosylaminoimidazolecarboxamide formyltransferase, EC 2.1.2.3
   10-Formyltetrahydrofolate + 5-Amino-1-(5-Phospho-D-ribosyl)imidazole-4-carboxamide ⇌ 5-Formamido-1-(5-phospho-D-ribosyl)imidazole-4-carboxamide + 5,6,7,8-Tetrahydrofolate  (cytosol)
   Genes: B21_03836

14. IMP cyclohydrolase, EC 2.1.2.3, 3.5.4.10
   H2O + IMP ⇌ 5-Formamido-1-(5-phospho-D-ribosyl)imidazole-4-carboxamide  (cytosol)
   Genes: B21_03836

15. GAR transformylase-T, EC 2.1.2, 2.1.2.-
   N1-(5-Phospho-D-ribosyl)glycinamide + ATP + Formate → Phosphate + N2-Formyl-N1-(5-phospho-D-ribosyl)glycinamide + ADP + H+  (cytosol)
   Genes: B21_01808

16. dihydroorotic acid (menaquinone-8)
   (S)-Dihydroorotate + Menaquinone 8 → Orotate + Menaquinol 8  (cytosol)
   Genes: B21_00956

17. orotidine-5'-phosphate decarboxylase, EC 4.1.1.23
   Orotidine 5'-phosphate + H+ → UMP + CO2  (cytosol)
   Genes: B21_01269

18. phosphoribosylaminoimidazolesuccinocarboxamide synthase, EC 6.3.2.6
   5-amino-1-(5-phospho-D-ribosyl)imidazole-4-carboxylate + L-Aspartate + ATP → (S)-2-[5-Amino-1-(5-phospho-D-ribosyl)imidazole-4-carboxamido]succinate + ADP + H+ + Phosphate  (cytosol)
   Genes: B21_02330

19. adenylosuccinate lyase, EC 4.3.2.2
   (S)-2-[5-Amino-1-(5-phospho-D-ribosyl)imidazole-4-carboxamido]succinate ⇌ 5-Amino-1-(5-Phospho-D-ribosyl)imidazole-4-carboxamide + Fumarate  (cytosol)
   Genes: B21_01137

20. adenylsuccinate lyase, EC 4.3.2.2
   N6-(1,2-Dicarboxyethyl)-AMP ⇌ AMP + Fumarate  (cytosol)
   Genes: B21_01137

21. Fumarate dependent DHORD, EC 1.3.98.1
   (S)-Dihydroorotate + Fumarate → Orotate + Succinate  (cytosol)

22. phosphoribosylaminoimidazolesuccinocarboxamide synthase
   5-amino-1-(5-phospho-D-ribosyl)imidazole-4-carboxylate + L-Aspartate + ATP ⇌ (S)-2-[5-Amino-1-(5-phospho-D-ribosyl)imidazole-4-carboxamido]succinate + ADP + H+ + Phosphate  (cytosol)
   Genes: B21_02330

23. adenylosuccinate synthase, EC 6.3.4.4
   IMP + L-Aspartate + GTP → GDP + N6-(1,2-Dicarboxyethyl)-AMP + 2 H+ + Phosphate  (cytosol)
   Genes: B21_04006

24. GMP reductase, EC 1.7.1.7
   GMP + NADPH + 2 H+ → IMP + Ammonium + NADP+  (cytosol)
   Genes: B21_00103

25. IMP dehydrogenase, EC 1.1.1.205
   H2O + IMP + NAD+ → NADH + Xanthosine 5'-phosphate + H+  (cytosol)
   Genes: B21_02362

26. GMP synthase, EC 6.3.5.2
   H2O + ATP + Xanthosine 5'-phosphate + L-Glutamine → GMP + Diphosphate + L-Glutamate + AMP + 2 H+  (cytosol)
   Genes: B21_02361

Subsystem: Purine and Pyrimidine Biosynthesis